AGORA2 Enterococcus faecalis Merz96: Valine, leucine, and isoleucine metabolism
Organism: Enterococcus faecalis Merz96
17 reactions and 11 genes.

- 2-methylbutanoyl-CoA(4-) + dihydrolipoamide <=> S-(2-Methylbutanoyl)-dihydrolipoamide + CoA in the cytosol. (S)-2-methylbutanoyl-CoA:enzyme N6-(dihydrolipoyl)lysine S-(2-methylbutanoyl)transferase (EC 2.3.1.168), encoded by EFGG_RS17935. MetaNetX MNXR80058.
- dihydrolipoamide + Isovaleryl-CoA <=> S-(2-Methylbutanoyl)-dihydrolipoamide + CoA in the cytosol. 3-methylbutanoyl-CoA:enzyme N6-(dihydrolipoyl)lysine (EC 2.3.1.168), encoded by EFGG_RS17935. MetaNetX MNXR80105.
- 2-Methyl-1-hydroxybutyl-TPP + lipoamide <=> S-(2-Methylbutanoyl)-dihydrolipoamide + Thiamine diphosphate in the cytosol. LPAMMBT2 (EC 1.2.4.4), encoded by EFGG_RS17925 and EFGG_RS17930. MetaNetX MNXR80309.
- 3-methyl-2-oxobutanoate + H+ + Thiamine diphosphate => 2-Methyl-1-hydroxypropyl-TPP + CO2 in the cytosol. Branched-chain alpha-keto acid dehydrogenase, E1 component, beta subunit (EC 1.2.4.4), encoded by EFGG_RS17925 and EFGG_RS17930. MetaNetX MNXR75110.
- 2-Methyl-1-hydroxypropyl-TPP + lipoamide <=> S-(2-Methylpropanoyl)-dihydrolipoamide + Thiamine diphosphate in the cytosol. LPAMMPT (EC 1.2.4.4), encoded by EFGG_RS17930 and EFGG_RS17925. MetaNetX MNXR80306.
- dihydrolipoamide + isobutyryl-CoA(4-) <=> S-(2-Methylpropanoyl)-dihydrolipoamide + CoA in the cytosol. 2-methylpropanoyl-coa[c]:enzyme N6-(dihydrolipoyl)lysine (EC 2.3.1.168), encoded by EFGG_RS17935. MetaNetX MNXR79575.
- 3-methyl-2-oxopentanoate + H+ + Thiamine diphosphate => 2-Methyl-1-hydroxybutyl-TPP + CO2 in the cytosol. 3 methyl 2 oxopentanoate decarboxylase (EC 1.2.4.4), encoded by EFGG_RS17925 and EFGG_RS17930. MetaNetX MNXR80308.
- 4-methyl-2-oxopentanoate + H+ + Thiamine diphosphate => 3-Methyl-1-hydroxybutyl-TPP + CO2 in the cytosol. 4-methyl-2-oxopentanoate decarboxylase (EC 1.2.4.4), encoded by EFGG_RS17930 and EFGG_RS17925. MetaNetX MNXR75112.
- 3-Methyl-1-hydroxybutyl-TPP + lipoamide <=> S-(3-Methylbutanoyl)-dihydrolipoamide + Thiamine diphosphate in the cytosol. LPAMMBT (EC 1.2.4.4), encoded by EFGG_RS17930 and EFGG_RS17925. MetaNetX MNXR80307.
- H+ + Pyruvate + Thiamine diphosphate => CO2 + Hydroxy ethyl Thiamin diphosphate in the cytosol. pyruvatethiamin diphosphate acetaldehydetransferase (EC 2.2.1.6), encoded by EFGG_RS19710 or (EFGG_RS19065 and EFGG_RS19070) or WP_002357923.1. MetaNetX MNXR73600.
- S-Acetyldihydrolipoamide + Thiamine diphosphate => Hydroxy ethyl Thiamin diphosphate + lipoamide in the cytosol. Lipoamide synthase (EC 1.2.4.1), encoded by EFGG_RS19070 and EFGG_RS19065. MetaNetX MNXR79609.
- H+ + 2 Pyruvate => (S)-2-Acetolactate + CO2 in the cytosol. acetolactate synthase (EC 2.2.1.6), encoded by WP_002357923.1. MetaNetX MNXR68259.
- L-leucine <=> (3R)-beta-Leucine in the cytosol. (2S)-alpha-Leucine 2,3-aminomutase, encoded by WP_002367892.1 or EFGG_RS07125.
- 2-Oxoglutarate + L-isoleucine <=> 3-methyl-2-oxopentanoate + L-glutamate in the cytosol. Isoleucine Transaminase (EC 2.6.1.42), encoded by 565645.4.1752_18.peg. Rhea 24804; KEGG R02199; MetaNetX MNXR96228.
- 2-Oxoglutarate + L-leucine <=> 4-methyl-2-oxopentanoate + L-glutamate in the cytosol. Leucine Transaminase (EC 2.6.1.42, 2.6.1.6, 2.6.1.67), encoded by 565645.4.1752_18.peg. Rhea 18324; KEGG R01090; MetaNetX MNXR96229.
- 2-Oxoglutarate + L-valine <=> 3-methyl-2-oxobutanoate + L-glutamate in the cytosol. Valine Transaminase (EC 2.6.1.42, 2.6.1.6), encoded by 565645.4.1752_18.peg. KEGG R01214; MetaNetX MNXR96230.
- L-erythro-3-Methylmalyl-CoA <=> H2O + H+ + Mesaconyl-CoA in the cytosol. (2R,3S)-2-methylmalyl-CoA hydro-lyase (2-methylfumaryl-CoA-forming), encoded by WP_002357164.1.

Genes: EFGG_RS17935, EFGG_RS17925, EFGG_RS17930, WP_002357923.1, EFGG_RS19710, EFGG_RS19065, EFGG_RS19070, WP_002367892.1, EFGG_RS07125, 565645.4.1752_18.peg, WP_002357164.1